One subsystem of blankName (saracardoso/Metabolic_Models), a genome-scale metabolic model of Homo sapiens: 73 reactions and 75 genes.

1. MAR04030, EC 2.7.4.6
   ADP + CTP <-> ATP + CDP  (mitochondria)
   Genes: NME1-NME2 or NME3 or NME4 or NME5 or NME7 or NME6 or NME1 or NME2
   Evidence: PMID 132087

2. MAR04670, EC 2.7.4.6
   ADP + dCTP -> ATP + dCDP  (cytosol)
   Genes: NME1-NME2 or NME3 or NME4 or NME5 or NME7 or NME6 or NME1 or NME2
   Evidence: PMID 11768308, 2546816, 2832402 Closed in the default model.

3. MAR04512, EC 2.7.4.14
   ADP + dCDP <-> ATP + dCMP  (cytosol)
   Genes: CMPK1
   Evidence: PMID 10462544, 11912132

4. MAR04510, EC 3.1.3.5
   dCMP + H2O -> deoxycytidine + Pi  (cytosol)
   Genes: ACP3 or NT5C2 or NT5C1A or NT5C3A or NT5C or NT5E or NT5C3B or RBAK or NT5C1B or NT5M or NT5C1B-RDH14
   Evidence: PMID 11690631, 17405878, 6284244, 7999131 Closed in the default model.

5. MAR04513, EC 2.7.1.74
   ATP + deoxycytidine -> ADP + dCMP + H+  (cytosol)
   Genes: DCK
   Evidence: PMID 12036920, 1657002, 213049, 8399394, 9342341, 9593124

6. MAR04514, EC 3.5.4.14
   deoxycytidine + H2O -> deoxyuridine + NH3  (cytosol)
   Genes: AICDA or CDA Closed in the default model.

7. MAR06623, EC 2.7.1.21
   deoxyuridine + dGTP -> dGDP + dUMP + H+  (cytosol)
   Genes: TK1
   Evidence: PMID 11812127 Closed in the default model.

8. MAR04642, EC 3.1.3.-
   dUMP + H2O -> deoxyuridine + Pi  (cytosol)
   Genes: NT5C or NT5M

9. MAR04644, EC 2.1.1.45
   5,10-methylene-THF + dUMP <-> dihydrofolate + dTMP  (cytosol)
   Genes: TYMS
   Evidence: PMID 15375535, 15992031, 34155, 3567221, 8621617

10. MAR04056, EC 3.1.3.5, 3.1.3.35
   dTMP + H2O -> Pi + thymidine  (cytosol)
   Genes: ACP3 or NT5C2 or NT5C1A or NT5C3A or NT5C or NT5E or NT5C3B or RBAK or NT5C1B or NT5M or NT5C1B-RDH14
   Evidence: PMID 14235544, 15262124, 15990964

11. MAR04485, EC 2.4.2.1, 2.4.2.4
   2-deoxy-D-ribose-1-phosphate + thymine <-> Pi + thymidine  (cytosol)
   Genes: TYMP or PNP
   Evidence: PMID 15262124, 15990964

12. MAR04637, EC 2.7.4.12, 2.7.4.9
   ADP + dTDP <-> ATP + dTMP  (cytosol)
   Genes: DTYMK
   Evidence: PMID 8845311

13. MAR04675, EC 2.7.4.6
   ATP + dUDP -> ADP + dUTP  (mitochondria)
   Genes: NME1-NME2 or NME3 or NME4 or NME5 or NME7 or NME6 or NME1 or NME2
   Evidence: PMID 132087 Closed in the default model.

14. MAR04643, EC 3.6.1.23, 3.6.1.19
   dUTP + H2O -> dUMP + H+ + PPi  (mitochondria)
   Genes: ITPA or DUT
   Evidence: PMID 8631816

15. MAR06621, EC 1.17.4.1
   dUTP + H2O + oxidized thioredoxin <-> thioredoxin + UTP  (mitochondria)
   Genes: (RRM2B and TXN2 and RRM1 and RRM2) or (RRM2B and TXN and RRM1 and RRM2)
   Evidence: PMID 6997299, 8483833

16. Ribonucleoside-Diphosphate Reductase, EC 1.17.4.1
   thioredoxin + UTP <-> dUTP + H2O + oxidized thioredoxin  (mitochondria)
   Evidence: PMID 6997299, 8483833

17. MAR06615, EC 2.7.4.6
   dADP + dTTP -> dATP + dTDP  (mitochondria)
   Genes: NME1-NME2 or NME3 or NME4 or NME5 or NME7 or NME6 or NME1 or NME2
   Evidence: PMID 3026468 Closed in the default model.

18. MAR06612, EC 2.7.4.9
   dADP + dTDP <-> dATP + dTMP  (mitochondria)
   Genes: DTYMK
   Evidence: PMID 8024690

19. MAR04484, EC 3.1.3.5, 3.1.3.35
   dTMP + H2O -> Pi + thymidine  (mitochondria)
   Genes: ACP3 or NT5C2 or NT5C1A or NT5C3A or NT5C or NT5E or NT5C3B or RBAK or NT5C1B or NT5M or NT5C1B-RDH14
   Evidence: PMID 14235544, 15262124, 15990964 Closed in the default model.

20. DTMP Kinase in Mitochondria
   ATP + dTMP -> ADP + dTDP  (mitochondria)
   Genes: DTYMK
   Evidence: PMID 17403938

21. MAR06616, EC 2.7.4.6
   dADP + dTTP -> dATP + dTDP  (nucleus)
   Genes: NME1-NME2 or NME3 or NME4 or NME5 or NME7 or NME6 or NME1 or NME2
   Evidence: PMID 3026468 Closed in the default model.

22. MAR03793, EC 2.6.1.40
   2-methyl-3-oxopropanoate + alanine -> D-3-amino-isobutanoate + pyruvate  (mitochondria)
   Genes: AGXT2
   Evidence: PMID 5773299 Closed in the default model.

23. MAR03931, EC 1.8.1.9
   H+ + NADPH + oxidized thioredoxin -> NADP+ + thioredoxin  (cytosol)
   Genes: TXNRD2 or TXNRD3 or TXNRD1
   Evidence: PMID 10462449, 11060283, 15110392

24. MAR04008, EC 2.7.4.14, 2.7.4.4
   ADP + UDP <-> ATP + UMP  (cytosol)
   Genes: CMPK1
   Evidence: PMID 10462544, 11912132, 132087, 7581800, 8867780

25. MAR03970, EC 3.1.3.5
   H2O + UMP -> Pi + uridine  (cytosol)
   Genes: NT5C2 or NT5C1A or NT5C3A or NT5C or NT5E or NT5C3B or NT5C1B or NT5M or NT5C1B-RDH14

26. MAR03969, EC 2.7.1.48
   ITP + uridine -> H+ + IDP + UMP  (cytosol)
   Genes: UCK1 or UCK2 Closed in the default model.

27. MAR04579, EC 2.4.2.3
   Pi + uridine <-> ribose-1-phosphate + uracil  (cytosol)
   Genes: UPP2 or UPP1
   Evidence: PMID 8339277

28. MAR04343, EC 2.4.2.9
   PRPP + uracil -> PPi + UMP  (cytosol)
   Genes: UPRT

29. MAR05299, EC 2.7.1.48
   ATP + uridine -> ADP + H+ + UMP  (cytosol)
   Genes: UCK1 or UCK2 or UCKL1
   Evidence: PMID 11306702, 9923963 Closed in the default model.

30. MAR05352, EC 2.7.1.48
   dUTP + uridine -> dUDP + H+ + UMP  (cytosol)
   Genes: UCK1 or UCK2 or UCKL1
   Evidence: PMID 11306702, 11494055, 64250, 9923963 Closed in the default model.

31. MAR04034, EC 6.3.5.5
   2 ATP + glutamine + H2O + HCO3- -> 2 ADP + carbamoyl-phosphate + glutamate + 2 H+ + Pi  (cytosol)
   Genes: CAD
   Evidence: PMID 2472341, 29209, 8089153

32. MAR04050, EC 2.1.3.2
   H+ + N-carbamoyl-L-aspartate + Pi <-> aspartate + carbamoyl-phosphate  (cytosol)
   Genes: CAD
   Evidence: PMID 13319326, 29209

33. MAR04036, EC 4.1.1.23
   H+ + orotidine-5-phosphate -> CO2 + UMP  (cytosol)
   Genes: UMPS
   Evidence: PMID 856170, 8631878, 9042911

34. MAR04059, EC 3.6.1.5, 3.6.1.6
   H2O + UDP -> H+ + Pi + UMP  (endoplasmic reticulum)
   Genes: ENTPD2 or ENTPD1 or ENTPD3 or CANT1 or ENTPD5 or ENTPD8 or ENTPD4 or ENTPD6
   Evidence: PMID 10858452

35. MAR04060, EC 3.6.1.5, 3.6.1.6
   H2O + UDP -> H+ + Pi + UMP  (extracellular)
   Genes: ENTPD2 or ENTPD1 or ENTPD3 or CANT1 or ENTPD5 or ENTPD8 or ENTPD4 or ENTPD6
   Evidence: PMID 10858452 Closed in the default model.

36. MAR04127, EC 3.6.1.8, 3.6.1.9, 3.6.1.45
   H2O + UDP-glucose -> glucose-1-phosphate + 2 H+ + UMP  (cytosol)
   Genes: ENPP3 or NUDT14 or ENPP1
   Evidence: PMID 11579996, 11946484, 12429023, 12846830, 1315502, 2822037, 2848456, 3001038, 4403504, 7532398, 7860751, 8001561 Closed in the default model.

37. MAR04177, EC 3.1.3.5
   CMP + H2O -> cytidine + Pi  (cytosol)
   Genes: ACP3 or NT5C2 or NT5C1A or NT5C3A or NT5C or NT5E or NT5C3B or RBAK or NT5C1B or NT5M or NT5C1B-RDH14
   Evidence: PMID 7479738

38. MAR04182, EC 2.7.1.-
   cytidine + GTP -> CMP + GDP + H+  (cytosol)
   Genes: FAM20B or FN3KRP or NOL9 or FN3K or FGGY Closed in the default model.

39. MAR04580, EC 3.5.4.5
   cytidine + H2O -> NH3 + uridine  (cytosol)
   Genes: AICDA or CDA or APOBEC4
   Evidence: PMID 17066440, 17560270, 17640070, 17672864, 18306229 Closed in the default model.

40. MAR04676, EC 2.7.1.48
   cytidine + dUTP -> CMP + dUDP + H+  (cytosol)
   Genes: UCK1 or UCK2 or UCKL1
   Evidence: PMID 11306702, 9923963 Closed in the default model.

41. MAR04179, EC 3.1.3.5
   CMP + H2O -> cytidine + Pi  (extracellular)
   Genes: ACP3 or NT5C2 or NT5C1A or NT5C3A or NT5C or NT5E or NT5C3B or RBAK or NT5C1B or NT5M or NT5C1B-RDH14
   Evidence: PMID 7479738

42. MAR04192, EC 3.6.1.5
   CTP + H2O -> CDP + H+ + Pi  (extracellular)
   Genes: ENTPD1 or ENTPD3 or ENTPD8
   Evidence: PMID 15652174, 16752921, 17095758

43. MAR04183, EC 3.6.1.5
   CDP + H2O -> CMP + H+ + Pi  (extracellular)
   Genes: ENTPD1 or ENTPD3 or ENTPD8
   Evidence: PMID 15652174, 16752921, 17095758 Closed in the default model.

44. MAR04210, EC 2.7.1.40
   H+ + PEP + UDP -> pyruvate + UTP  (cytosol)
   Genes: PKM or PKLR
   Evidence: PMID 1009117, 7154942

45. MAR06627, EC 2.7.1.40
   dTDP + H+ + PEP <-> dTTP + pyruvate  (cytosol)
   Genes: PKM or PKLR
   Evidence: PMID 8967971, 10585400

46. MAR06614, EC 2.7.4.6
   dADP + dTTP <-> dATP + dTDP  (cytosol)
   Genes: NME1-NME2 or NME3 or NME4 or NME5 or NME7 or NME6 or NME1 or NME2
   Evidence: PMID 3026468

47. MAR04635, EC 2.7.4.6
   ADP + dTTP -> ATP + dTDP  (cytosol)
   Genes: NME1-NME2 or NME3 or NME4 or NME5 or NME7 or NME6 or NME1 or NME2
   Evidence: PMID 132087 Closed in the default model.

48. MAR04006, EC 2.7.4.6
   ADP + UTP -> ATP + UDP  (cytosol)
   Genes: NME1-NME2 or NME3 or NME4 or NME5 or NME7 or NME6 or NME1 or NME2
   Evidence: PMID 132087 Closed in the default model.

49. MAR04032, EC 6.3.4.2
   ATP + NH3 + UTP -> ADP + CTP + H+ + Pi  (cytosol)
   Genes: CTPS2 or CTPS1
   Evidence: PMID 10064135, 7695960, 8365402, 932036

50. MAR04028, EC 2.7.4.6
   ADP + CTP -> ATP + CDP  (cytosol)
   Genes: NME1-NME2 or NME3 or NME4 or NME5 or NME7 or NME6 or NME1 or NME2
   Evidence: PMID 132087 Closed in the default model.

51. MAR04194, EC 6.3.4.2
   ATP + glutamine + H2O + UTP -> ADP + CTP + glutamate + 2 H+ + Pi  (cytosol)
   Genes: CTPS2 or CTPS1
   Evidence: PMID 16820675, 932036 Closed in the default model.

52. MAR04211, EC 3.6.1.19
   H2O + UTP -> H+ + PPi + UMP  (extracellular)
   Genes: ITPA
   Evidence: PMID 15652174, 16752921, 17095758

53. MAR04345, EC 1.3.1.2
   5,6-Dihydrouracil + NADP+ -> H+ + NADPH + uracil  (cytosol)
   Genes: DPYD
   Evidence: PMID 15450176, 8429016 Closed in the default model.

54. MAR04346, EC 3.5.2.2
   5,6-Dihydrouracil + H2O -> 3-ureidopropionate + H+  (cytosol)
   Genes: DPYSL2 or DPYSL3 or DPYS
   Evidence: PMID 2827580 Closed in the default model.

55. MAR04470, EC 1.3.1.2
   H+ + NADH + thymine -> dihydrothymine + NAD+  (cytosol)
   Genes: DPYD
   Evidence: PMID 1260500, 8615641 Closed in the default model.

56. MAR04736, EC 3.5.2.2
   dihydrothymine + H2O -> 3-ureidoisobutyrate + H+  (cytosol)
   Genes: DPYS
   Evidence: PMID 17065093 Closed in the default model.

57. MAR04819, EC 3.5.1.6
   3-ureidoisobutyrate + H+ + H2O -> CO2 + D-3-amino-isobutanoate + NH3  (cytosol)
   Genes: UPB1
   Evidence: PMID 10542323, 3678231 Closed in the default model.

58. Beta-Ureidopropionase (D-3-Amino-Isobutanoate Forming), EC 3.5.1.6
   3-ureidoisobutyrate + 2 H+ + H2O -> CO2 + D-3-amino-isobutanoate + NH4+  (cytosol)
   Genes: UPB1
   Evidence: PMID 11508704, 5773299 Closed in the default model.

59. MAR04471, EC 1.3.1.2
   H+ + NADH + thymine -> dihydrothymine + NAD+  (mitochondria)
   Genes: DPYD
   Evidence: PMID 1260500, 8615641 Closed in the default model.

60. MAR04472, EC 1.3.1.2
   H+ + NADPH + thymine -> dihydrothymine + NADP+  (cytosol)
   Genes: DPYD
   Evidence: PMID 15450176 Closed in the default model.

61. MAR04577, EC 2.4.2.10
   orotidine-5-phosphate + PPi <-> orotate + PRPP  (cytosol)
   Genes: UMPS
   Evidence: PMID 6338005

62. MAR04575, EC 1.3.5.2, 1.3.1.14
   (S)-dihydroorotate [cytosol] + ubiquinone [mitochondria] <-> orotate [cytosol] + ubiquinol [mitochondria]
   Genes: DHODH
   Evidence: PMID 184741, 199900, 216313, 2540819, 3733756, 6186531, 7196415, 8925840, 9179295

63. MAR04608, EC 3.5.2.3
   (S)-dihydroorotate + H2O <-> H+ + N-carbamoyl-L-aspartate  (cytosol)
   Genes: CAD
   Evidence: PMID 2903106, 4831620

64. MAR04672, EC 3.5.4.13
   dCTP + H2O -> dUTP + NH3  (cytosol) Closed in the default model.

65. MAR04673, EC 2.7.4.6
   ADP + dUTP -> ATP + dUDP  (cytosol)
   Genes: NME1-NME2 or NME3 or NME4 or NME5 or NME7 or NME6 or NME1 or NME2
   Evidence: PMID 132087 Closed in the default model.

66. DUTP Diphosphatase
   dUTP + H2O -> dUMP + H+ + PPi  (cytosol) Closed in the default model.

67. MAR06622, EC 1.17.4.1
   thioredoxin + UTP -> dUTP + H2O + oxidized thioredoxin  (nucleus)
   Genes: (RRM2B and TXN2 and RRM1 and RRM2) or (RRM2B and TXN and RRM1 and RRM2)
   Evidence: PMID 6997299, 8483833

68. MAR06624, EC 2.7.1.21
   deoxyuridine + dGTP -> dGDP + dUMP + H+  (mitochondria)
   Genes: TK2
   Evidence: PMID 11812127 Closed in the default model.

69. MAR08072
   2-deoxy-D-ribose-1-phosphate + H2O -> deoxyribose + Pi  (cytosol)

70. MAR08637
   cytosine + H2O -> NH3 + uracil  (cytosol)

71. 2-Deoxyguanosine 5-Triphosphate Pyrophosphohydrolase, EC 3.6.1.19
   H2O + dGTP <-> H+ + PPi + dGMP  (extracellular)
   Genes: ITPA
   Evidence: PMID 15652174, 16752921, 17095758

72. DTTP Nucleotidohydrolase, EC 3.6.1.39
   H2O + dTTP -> H+ + Pi + dTDP  (extracellular)
   Genes: ENTPD1 or ENTPD3 or ENTPD8
   Evidence: PMID 1320895, 6097526, 6297538 Closed in the default model.

73. DTDP Diphosphohydrolase, EC 3.6.1.5
   H2O + dTDP -> H+ + Pi + dTMP  (extracellular)
   Genes: ENTPD1 or ENTPD3 or ENTPD8
   Evidence: PMID 15652174, 16752921, 17095758 Closed in the default model.

Subsystem: Pyrimidine metabolism